MetaCyc:uracil degradation I (reductive) in an organism or community that the file does not name
Subsystem of Model Exported from COBRA Toolbox (emilpaulitz/PCM), a genome-scale metabolic model of an organism or community that the file does not name. It holds 5 reactions and 1 gene.

1. 3-ureidopropanoate amidohydrolase, EC 3.5.1.6
   H2O, water + H+, proton + 3-Ureidopropionate + 0.448197 prot_standard → beta-Alanine + CO2, carbon dioxide + Ammonia  (chloroplast)
   Note: Evidence and GPR from Uniprot or BRENDA

2. 5,6-Dihydrouracil:NADP+ oxidoreductase, EC 1.3.1.2
   NADP+ + 5,6-Dihydrouracil + 32.5326 prot_Q9LVI9 → NADPH + H+, proton + Uracil  (chloroplast)
   Genes: At3g17810

3. 5,6-Dihydrouracil:NADP+ oxidoreductase (reversible), EC 1.3.1.2
   NADPH + H+, proton + Uracil + 8.13316 prot_Q9LVI9 → NADP+ + 5,6-Dihydrouracil  (chloroplast)
   Genes: At3g17810

4. 5,6-dihydrouracil amidohydrolase, EC 3.5.2.2
   H2O, water + 5,6-Dihydrouracil + 0.448197 prot_standard → 3-Ureidopropionate  (chloroplast)
   Note: Evidence and GPR from Uniprot or BRENDA

5. 5,6-dihydrouracil amidohydrolase (reversible), EC 3.5.2.2
   3-Ureidopropionate + 0.448197 prot_standard → H2O, water + 5,6-Dihydrouracil  (chloroplast)
   Note: Evidence and GPR from Uniprot or BRENDA